Histidine metabolism in Microcystis aeruginosa PCC 9809
Subsystem of Microcystis_aeruginosa_PCC_9809_net_KBase_model (jackmeersman/ComputationalBiologyResearch), a genome-scale metabolic model of Microcystis aeruginosa PCC 9809. It holds 14 reactions and 18 genes.
The model file names no subsystems; reactions are grouped by the subsystem or pathway that their identifiers have in BiGG, VMH, KEGG or MetaCyc, so a group may be only a fragment of its pathway.

reaction | equation | compartment | EC | gene rule | PMID
5-Amino-2-oxopentanoate:2-oxoglutarate aminotransferase | 2-Oxoglutarate + L-histidinol-phosphate <=> L-Glutamate + imidazole acetol-phosphate | cytosol_0 | 2.6.1.9 | kb|g.24956.CDS.4776 | -
N-Formimino-L-glutamate formiminohydrolase | L-Glutamate + Formamide => H2O + N-Formimino-L-glutamate | cytosol_0 | 3.5.3.8 | kb|g.24956.CDS.2292 | -
5-Formiminotetrahydrofolate:L-glutamate N-formiminotransferase | L-Glutamate + 5-Formiminotetrahydrofolate <=> Tetrahydrofolate + N-Formimino-L-glutamate | cytosol_0 | 2.1.2.5 | kb|g.24956.CDS.810 or kb|g.24956.CDS.695 | -
1 5 phospho D ribosyl ATP diphosphate phospho alpha D ribosyl transferase | ATP + PRPP => PPi + H+ + Phosphoribosyl-ATP | cytosol_0 | 2.4.2.17 | ((kb|g.24956.CDS.2072 or kb|g.24956.CDS.2867)) or ((kb|g.24956.CDS.125)) | -
Phosphoribosyl-ATP pyrophosphohydrolase | H2O + Phosphoribosyl-ATP => PPi + 2 H+ + Phosphoribosyl-AMP | cytosol_0 | 3.6.1.31 | (kb|g.24956.CDS.5114) and (kb|g.24956.CDS.5114) | -
1-(5-phospho-D-ribosyl)-AMP 1,6-hydrolase | H2O + Phosphoribosyl-AMP <=> phosphoribosylformiminoaicar-phosphate | cytosol_0 | 3.5.4.19 | (kb|g.24956.CDS.5114) and (kb|g.24956.CDS.5114) | -
N 5 Phospho D ribosylformimino 5 amino 1 5 phospho D ribosyl 4 imidazolecarboxamide ketol isomerase | H+ + phosphoribosylformiminoaicar-phosphate <=> phosphoribulosylformimino-AICAR-phosphate | cytosol_0 | 5.3.1.16 | kb|g.24956.CDS.1012 | -
Imidazole-glycerol-3-phosphate synthase | L-Glutamine + phosphoribulosylformimino-AICAR-phosphate => L-Glutamate + 2 H+ + D-erythro-imidazol-glycerol-phosphate + AICAR | cytosol_0 | 2.4.2.-, 4.1.3.-, 4.3.2.10 | (kb|g.24956.CDS.82) and (kb|g.24956.CDS.499) | -
D-erythro-1-(Imidazol-4-yl)glycerol 3-phosphate hydro-lyase | D-erythro-imidazol-glycerol-phosphate => H2O + imidazole acetol-phosphate | cytosol_0 | 4.2.1.19 | ((kb|g.24956.CDS.1287)) or ((kb|g.24956.CDS.4525)) | -
L-Histidinol-phosphate phosphohydrolase | H2O + L-histidinol-phosphate => Phosphate + L-Histidinol | cytosol_0 | 3.1.3.15 | kb|g.24956.CDS.909 | -
L-Histidinol:NAD+ oxidoreductase | NAD + L-Histidinol <=> NADH + H+ + L-Histidinal | cytosol_0 | 1.1.1.23 | ((kb|g.24956.CDS.4798 or kb|g.24956.CDS.4689)) or ((kb|g.24956.CDS.4798 or kb|g.24956.CDS.4689)) | -
L-Histidinal:NAD+ oxidoreductase | H2O + NAD + L-Histidinal => NADH + 2 H+ + L-Histidine | cytosol_0 | 1.1.1.23 | ((kb|g.24956.CDS.4689 or kb|g.24956.CDS.4798)) or ((kb|g.24956.CDS.4689 or kb|g.24956.CDS.4798)) | -
L histidine carboxy lyase histamine forming | H+ + L-Histidine <=> CO2 + Histamine | cytosol_0 | 4.1.1.22, 4.1.1.28 | kb|g.24956.CDS.2237 | -
Imidazole acetaldehyde:NAD+ oxidoreductase | H2O + NAD + Imidazole acetaldehyde => NADH + 2 H+ + 4-Imidazoleacetate | cytosol_0 | 1.2.1.3 | kb|g.24956.CDS.2675 | -

Genes: kb|g.24956.CDS.4776, kb|g.24956.CDS.2072, kb|g.24956.CDS.2867, kb|g.24956.CDS.125, kb|g.24956.CDS.909, kb|g.24956.CDS.4798, kb|g.24956.CDS.4689, kb|g.24956.CDS.5114, kb|g.24956.CDS.1012, kb|g.24956.CDS.82, kb|g.24956.CDS.499, kb|g.24956.CDS.2675, kb|g.24956.CDS.2292, kb|g.24956.CDS.2237, kb|g.24956.CDS.1287, kb|g.24956.CDS.4525, kb|g.24956.CDS.810, kb|g.24956.CDS.695